AGORA2 Escherichia coli STEC B2F1: CoA synthesis
Organism: Escherichia coli STEC B2F1
12 reactions and 10 genes.

1. 3-methyl-2-oxobutanoate hydroxymethyltransferase, EC 2.1.2.11
   3-methyl-2-oxobutanoate + H2O + 5,10-Methylenetetrahydrofolate -> 2-Dehydropantoate + 5,6,7,8-Tetrahydrofolate  (cytosol)
   Genes: 754084.3.4776.peg
   MetaNetX MNXR3626

2. 2-dehydropantoate 2-reductase, EC 1.1.1.169
   2-Dehydropantoate + H+ + NADPH -> NADP+ + (R)-Pantoate  (cytosol)
   Genes: 754084.3.270.peg

3. pantothenate synthase, EC 6.3.2.1
   beta-alanine + ATP + (R)-Pantoate -> AMP + H+ + (R)-Pantothenate + Diphosphate  (cytosol)
   Genes: 754084.3.4775.peg
   MetaNetX MNXR4088

4. Pantothenate Kinase, EC 2.7.1.33
   ATP + (R)-Pantothenate -> D-4-Phosphopantothenate + ADP + H+  (cytosol)
   Genes: 754084.3.4843_7.peg
   Rhea 16376; KEGG R03018; MetaNetX MNXR103050

5. Phosphopantothenate-Cysteine Ligase, EC 6.3.2.-, 6.3.2.5
   D-4-Phosphopantothenate + ATP + L-cysteine -> N-((R)-4-Phosphopantothenoyl)-L-cysteine + AMP + H+ + Diphosphate  (cytosol)
   Genes: BC34_RS04790
   Rhea 25159; KEGG R04230; MetaNetX MNXR103120

6. Phosphopantothenoylcysteine Decarboxylase, EC 4.1.1.36
   N-((R)-4-Phosphopantothenoyl)-L-cysteine + H+ -> CO2 + Pantetheine 4-phosphate  (cytosol)
   Genes: 754084.3.3845.peg
   Rhea 16796; KEGG R03269; MetaNetX MNXR103098

7. Phosphopantetheine Adenylyltransferase (Ec 2.7.7.3)
   ATP + H+ + Pantetheine 4-phosphate -> Dephospho-CoA + Diphosphate  (cytosol)
   Genes: 754084.3.3840_15.peg
   MetaNetX MNXR4514

8. Dephospho Coenzyme A Kinase, EC 2.7.1.24
   ATP + Dephospho-CoA -> ADP + CoA + H+  (cytosol)
   Genes: 754084.3.4745_12.peg
   Rhea 18248; KEGG R00130; MetaNetX MNXR97762

9. ATP:Pantothenate 4-Phosphotransferase, EC 2.7.1.33
   ATP + pantetheine <-> ADP + H+ + Pantetheine 4-phosphate  (cytosol)
   Genes: 754084.3.4843_7.peg
   MetaNetX MNXR5843

10. (R)-4-Phosphopantothenate:L-Cysteine Ligase Ec:6.3.2.5
   D-4-Phosphopantothenate + CTP + L-cysteine -> N-((R)-4-Phosphopantothenoyl)-L-cysteine + CMP + H+ + Diphosphate  (cytosol)
   Genes: 754084.3.3845.peg
   MetaNetX MNXR4400

11. acyl-carrier protein synthase, EC 2.7.8.7
   apoprotein + CoA -> acyl carrier protein + H+ + adenosine 3,5-bismonophosphate(4-)  (cytosol)
   Genes: BC34_RS10235
   MetaNetX MNXR81542

12. [acyl-carrier-protein] phosphodiesterase, EC 3.1.4.14
   acyl carrier protein + H2O -> apoprotein + H+ + Pantetheine 4-phosphate  (cytosol)
   Genes: BC34_RS21475
   MetaNetX MNXR81549

Genes: BC34_RS10235, BC34_RS21475, 754084.3.4745_12.peg, 754084.3.270.peg, 754084.3.4776.peg, 754084.3.4775.peg, 754084.3.4843_7.peg, 754084.3.3845.peg, BC34_RS04790, 754084.3.3840_15.peg